Glycine, serine, alanine, and threonine metabolism in Salmonella enterica subsp enterica serovar Enteritidis str 639016 6
Subsystem of AGORA2 Salmonella enterica subsp enterica serovar Enteritidis str 639016 6, a genome-scale metabolic model of Salmonella enterica subsp enterica serovar Enteritidis str 639016 6, version 2.01. It holds 18 reactions and 26 genes.

reaction | equation | compartment | EC | gene rule | PMID
ASPKi: aspartate kinase, irreversible | L-aspartate + ATP -> 4-Phospho-L-aspartate + ADP | cytosol | - | 887065.3.1423.peg or 887065.3.1925.peg or 887065.3.2805.peg | -
ASAD: aspartate-semialdehyde dehydrogenase | L-Aspartate 4-semialdehyde + NADP+ + phosphate <-> 4-Phospho-L-aspartate + H+ + NADPH | cytosol | 1.2.1.11 | 887065.3.993_2.peg | -
CHOLSH: Choline sulfate sulfohydrolase | Choline sulfate + H2O -> Choline + H+ + sulfate | cytosol | 3.1.6.6 | SEEE0166_RS34235 | -
HSDx: homoserine dehydrogenase (NADH) | L-homoserine + NAD+ <-> L-Aspartate 4-semialdehyde + H+ + NADH | cytosol | 1.1.1.3 | 887065.3.1925_1.peg or 887065.3.2805_1.peg | -
HSDy: homoserine dehydrogenase (NADPH) | L-homoserine + NADP+ <-> L-Aspartate 4-semialdehyde + H+ + NADPH | cytosol | 1.1.1.3 | 887065.3.1925.peg or 887065.3.2805.peg | -
HSK: homoserine kinase | ATP + L-homoserine -> ADP + H+ + O-phosphonato-L-homoserine(2-) | cytosol | 2.7.1.39 | 887065.3.2806_6.peg | -
THRS: Threonine Synthase | H2O + O-phosphonato-L-homoserine(2-) -> phosphate + L-threonine | cytosol | 4.2.3.1 | 887065.3.2807.peg | -
THRAi: Threonine aldolase | L-threonine -> Acetaldehyde + Glycine | cytosol | - | 887065.3.3935.peg | -
GCCa: glycine-cleavage complex | Glycine + H+ + Lipoylprotein -> S-Aminomethyldihydrolipoylprotein + CO2 | cytosol | 1.4.4.2 | SEEE0166_RS36235 | -
GCCb: glycine cleavage complex | S-Aminomethyldihydrolipoylprotein + 5,6,7,8-Tetrahydrofolate -> Dihydrolipolprotein + 5,10-Methylenetetrahydrofolate + Ammonium | cytosol | 2.1.2.10 | SEEE0166_RS36240 and SEEE0166_RS36245 | -
GCCc: glycine-cleavage complex | Dihydrolipolprotein + NAD+ -> H+ + Lipoylprotein + NADH | cytosol | 1.8.1.4 | (SEEE0166_RS36235 and SEEE0166_RS36240) or unknown genes and SEEE0166_RS36240) | -
GHMT2r: Glycine Hydroxymethyltransferase, Reversible | L-serine + 5,6,7,8-Tetrahydrofolate <-> Glycine + H2O + 5,10-Methylenetetrahydrofolate | cytosol | 2.1.2.1 | 887065.3.1920.peg or 887065.3.468.peg | -
GLYATi: glycine C-acetyltransferase irreversible | Acetyl-CoA + Glycine -> L-2-amino-3-oxobutanoic acid + CoA | cytosol | - | 887065.3.2882_4.peg | -
THRD: L-threonine dehydrogenase | NAD+ + L-threonine -> L-2-amino-3-oxobutanoic acid + H+ + NADH | cytosol | 1.1.1.103 | 887065.3.2881.peg | -
THRD_L: L-Threonine Deaminase | L-threonine -> 2-Oxobutanoate + Ammonium | cytosol | 4.3.1.19 | 887065.3.131_2.peg or 887065.3.1494_1.peg or 887065.3.1495_1.peg or 887065.3.312_3.peg | -
PSERT: Phosphoserine Transaminase | 3-phosphonatooxypyruvate(3-) + L-glutamate -> 2-Oxoglutarate + O-Phospho-L-serine | cytosol | 2.6.1.52 | 887065.3.1465_2.peg | -
PSP_L: Phosphoserine Phosphatase (L-Serine) | H2O + O-Phospho-L-serine -> phosphate + L-serine | cytosol | 3.1.3.3 | 887065.3.2782_4.peg or 887065.3.2783_4.peg or 887065.3.3232_4.peg | -
SERD_D: d_Serine deaminase | D-serine -> Ammonium + Pyruvate | cytosol | 4.3.1.18 | SEEE0166_RS38070 | -

Genes: 887065.3.993_2.peg, 887065.3.1423.peg, 887065.3.1925.peg, 887065.3.2805.peg, SEEE0166_RS34235, SEEE0166_RS36235, SEEE0166_RS36240, SEEE0166_RS36245, 887065.3.1920.peg, 887065.3.468.peg, 887065.3.2882_4.peg, 887065.3.1925_1.peg, 887065.3.2805_1.peg, 887065.3.2806_6.peg, 887065.3.1465_2.peg, 887065.3.2782_4.peg, 887065.3.2783_4.peg, 887065.3.3232_4.peg, SEEE0166_RS38070, 887065.3.3935.peg, 887065.3.2881.peg, 887065.3.131_2.peg, 887065.3.1494_1.peg, 887065.3.1495_1.peg, 887065.3.312_3.peg, 887065.3.2807.peg